Vitamin B6 metabolism in Clostridium perfringens ATCC 13124
Subsystem of AGORA2 Clostridium perfringens ATCC 13124, a genome-scale metabolic model of Clostridium perfringens ATCC 13124, version 2.01. It holds 4 reactions and 4 genes.

reaction | equation | compartment | EC | gene rule | PMID
PYDAMK: Pyridoxamine Kinase | ATP + Pyridoxamine => ADP + H+ + Pyridoxamine 5-phosphate | cytosol | 2.7.1.35 | g.203.peg.1215 | -
PYDXNK: Pyridoxine Kinase | ATP + Pyridoxine => ADP + H+ + Pyridoxine 5-phosphate | cytosol | 2.7.1.35 | g.203.peg.1215 | -
PYDXK: Pyridoxal Kinase | ATP + Pyridoxal => ADP + H+ + Pyridoxal 5-phosphate | cytosol | 2.7.1.35 | 195103.1.2520_11.peg | -
PYDXPP: Pyridoxal 5-Phosphate Phosphatase | H2O + Pyridoxal 5-phosphate => phosphate + Pyridoxal | cytosol | 3.1.3.74 | 195103.1.568_16.peg or 195103.1.572_16.peg | -